Organism: Mus musculus
Category: Metabolic

Summary
A triglyceride (TG, triacylglycerol, TAG, or triacylglyceride) is an ester derived from glycerol and three fatty acids. Triglycerides are the main constituents of body fat in humans and other animals, as well as vegetable fat. They are also present in the blood to enable the bidirectional transference of adipose fat and blood glucose from the liver, and are a major component of human skin oils (Wikipedia). De novo biosynthesis of triglycerides is also known as the phosphatidic acid pathway, and it is mainly associated with the liver and adipose tissue. All membrane-localized enzymes are coloured dark green in the image. First, dihydroxyacetone phosphate (or glycerone phosphate) from glycolysis is used by the cytosolic enzyme glycerol-3-phosphate dehydrogenase [NAD(+)] to synthesize sn-glycerol 3-phosphate. Second, the mitochondrial outer membrane enzyme glycerol-3-phosphate acyltransferase esterifies an acyl-group to the sn-1 position of sn-glycerol 3-phosphate to form 1-acyl-sn-glycerol 3-phosphate (lysophosphatidic acid or LPA). The next three steps are localized to the endoplasmic reticulum membrane. The enzyme 1-acyl-sn-glycerol-3-phosphate acyltransferase converts LPA into phosphatidic acid (1,2-diacyl-sn-glycerol 3-phosphate) by esterifying an acyl-group to the sn-2 position of the glycerol backbone. Next, magnesium-dependent phosphatidate phosphatase catalyzes the conversion of phosphatidic acid into diacylglycerol. Last, the enzyme diacylglycerol O-acyltransferase synthesizes triacylglycerol from diacylglycerol and a fatty acyl-CoA.

Proteins
Diacylglycerol O-acyltransferase 1 (Dgat1, Q9Z2A7); Glycerol-3-phosphate acyltransferase 1, mitochondrial (Gpam, Q61586); Phosphatidate phosphatase LPIN1 (Lpin1, Q91ZP3); 1-acyl-sn-glycerol-3-phosphate acyltransferase beta (Agpat2, Q8K3K7); Glycerol-3-phosphate dehydrogenase [NAD(+)], cytoplasmic (Gpd1, P13707)

Metabolites
Anteisoheneicosanoyl-CoA; Anteisopentacosanoyl-CoA; Coenzyme A; DG(a-21:0/a-25:0/0:0); Dihydroxyacetone phosphate; Glycerol 3-phosphate; Hydrogen Ion; Isododecanoyl-CoA; LPA(a-21:0/0:0); NAD; NADH; PA(a-21:0/a-25:0); Phosphate; TG(a-21:0/a-25:0/i-12:0); Water

Steps
1. NADH + Dihydroxyacetone phosphate + Hydrogen Ion => NAD + Glycerol 3-phosphate; catalyst: Glycerol-3-phosphate dehydrogenase [NAD(+)], cytoplasmic (Gpd1)
2. Anteisoheneicosanoyl-CoA + Glycerol 3-phosphate => Coenzyme A + LPA(a-21:0/0:0); catalyst: Glycerol-3-phosphate acyltransferase 1, mitochondrial (Gpam)
3. Transport: LPA(a-21:0/0:0) [Mitochondrial Outer Membrane] => LPA(a-21:0/0:0) [Endoplasmic Reticulum Membrane]
4. Anteisopentacosanoyl-CoA + LPA(a-21:0/0:0) => Coenzyme A + PA(a-21:0/a-25:0); catalyst: 1-acyl-sn-glycerol-3-phosphate acyltransferase beta (Agpat2)
5. Water + PA(a-21:0/a-25:0) => DG(a-21:0/a-25:0/0:0) + Phosphate; catalyst: Phosphatidate phosphatase LPIN1 (Lpin1)
6. Isododecanoyl-CoA + DG(a-21:0/a-25:0/0:0) => Coenzyme A + TG(a-21:0/a-25:0/i-12:0); catalyst: Diacylglycerol O-acyltransferase 1 (Dgat1)

Linked pathways
Glycolysis via Dihydroxyacetone phosphate

Pathway: De Novo Triacylglycerol Biosynthesis TG(a-21:0/a-25:0/i-12:0) (SMP0103264, PW104304)